# Cardiolipin Biosynthesis CL(i-12:0/i-21:0/i-22:0/i-16:0) (SMP0054268, PW055176)

Organism: Homo sapiens
Category: Disease

## Summary
Cardiolipin (CL) is an important component of the inner mitochondrial membrane where it constitutes about 20% of the total lipid composition. It is essential for the optimal function of numerous enzymes that are involved in mitochondrial energy metabolism. (Wikipedia) Cardiolipin biosynthesis occurs mainly in the mitochondria, but there also exists an alternative synthesis route for CDP-diacylglycerol that takes place in the endoplasmic reticulum. This second route may supplement this pathway. All membrane-localized enzymes are coloured dark green in the image. First, dihydroxyacetone phosphate (or glycerone phosphate) from glycolysis is used by the cytosolic enzyme glycerol-3-phosphate dehydrogenase [NAD(+)] to synthesize sn-glycerol 3-phosphate. Second, the mitochondrial outer membrane enzyme glycerol-3-phosphate acyltransferase esterifies an acyl-group to the sn-1 position of sn-glycerol 3-phosphate to form 1-acyl-sn-glycerol 3-phosphate (lysophosphatidic acid or LPA). Third, the enzyme 1-acyl-sn-glycerol-3-phosphate acyltransferase converts LPA into phosphatidic acid (PA or 1,2-diacyl-sn-glycerol 3-phosphate) by esterifying an acyl-group to the sn-2 position of the glycerol backbone. PA is then transferred to the inner mitochondrial membrane to continue cardiolipin synthesis. Fourth, magnesium-dependent phosphatidate cytidylyltransferase catalyzes the conversion of PA into CDP-diacylglycerol. Fifth, CDP-diacylglycerol--glycerol-3-phosphate 3-phosphatidyltransferase synthesizes phosphatidylglycerophosphate (PGP). Sixth, phosphatidylglycerophosphatase and protein-tyrosine phosphatase dephosphorylates PGP to form phosphatidylglycerol (PG). Last, cardiolipin synthase catalyzes the synthesis of cardiolipin by transferring a phosphatidyl group from a second CDP-diacylglycerol to PG. It requires a divalent metal cation cofactor. Newly synthesized cardiolipins undergo remodeling, a process carried out by the enzyme tafazzin. A mutated tafazzin gene disrupts this post-synthetic remodeling and causes Barth syndrome (BTHS), an X-linked human disease (PMID: 16973164). BTHS patients seem to lack acyl specificity and consequently, many potential cardiolipin species can exist (PMID: 16226238).

## Reactions and transport
1. NADH + Dihydroxyacetone phosphate + Hydrogen Ion => NAD + Glycerol 3-phosphate; catalysed by Glycerol-3-phosphate dehydrogenase [NAD(+)], cytoplasmic (GPD1)
2. Isododecanoyl-CoA + Glycerol 3-phosphate => Coenzyme A + LPA(i-12:0/0:0); catalysed by Glycerol-3-phosphate acyltransferase 1, mitochondrial (GPAM)
3. LPA(i-12:0/0:0) + Isoheneicosanoyl-CoA => Coenzyme A + PA(i-12:0/i-21:0); catalysed by 1-acyl-sn-glycerol-3-phosphate acyltransferase epsilon (AGPAT5)
4. Cytidine triphosphate + PA(i-12:0/i-21:0) => CDP-DG(i-12:0/i-21:0) + Pyrophosphate; catalysed by Phosphatidate cytidylyltransferase 2 (CDS2); EC 2.7.7.41
5. CDP-DG(i-12:0/i-21:0) + Glycerol 3-phosphate => Cytidine monophosphate + PGP(i-12:0/i-21:0); catalysed by CDP-diacylglycerol--glycerol-3-phosphate 3-phosphatidyltransferase, mitochondrial (PGS1); EC 2.7.8.5
6. Water + PGP(i-12:0/i-21:0) => Phosphate + PG(i-12:0/i-21:0); catalysed by Phosphatidylglycerophosphatase and protein-tyrosine phosphatase 1 (PTPMT1)
7. CDP-DG(i-22:0/i-16:0) + PG(i-12:0/i-21:0) => Cytidine monophosphate + CL(i-12:0/i-21:0/i-22:0/i-16:0); catalysed by Cardiolipin synthase (CRLS1)

## Linked pathways
Glycolysis via Dihydroxyacetone phosphate

## Proteins
Phosphatidate cytidylyltransferase 2 (CDS2, O95674); Cardiolipin synthase (CRLS1, Q9UJA2); CDP-diacylglycerol--glycerol-3-phosphate 3-phosphatidyltransferase, mitochondrial (PGS1, Q32NB8); Glycerol-3-phosphate acyltransferase 1, mitochondrial (GPAM, Q9HCL2); Glycerol-3-phosphate dehydrogenase [NAD(+)], cytoplasmic (GPD1, P21695); Phosphatidylglycerophosphatase and protein-tyrosine phosphatase 1 (PTPMT1, Q8WUK0); 1-acyl-sn-glycerol-3-phosphate acyltransferase epsilon (AGPAT5, Q9NUQ2)

## Metabolites
CDP-DG(i-12:0/i-21:0); CDP-DG(i-22:0/i-16:0); CL(i-12:0/i-21:0/i-22:0/i-16:0); Coenzyme A; Cytidine monophosphate; Cytidine triphosphate; Dihydroxyacetone phosphate; Glycerol 3-phosphate; Hydrogen Ion; Isododecanoyl-CoA; Isoheneicosanoyl-CoA; LPA(i-12:0/0:0); NAD; NADH; PA(i-12:0/i-21:0); PG(i-12:0/i-21:0); PGP(i-12:0/i-21:0); Phosphate; Pyrophosphate; Water

## References
PMID 16678169, PMID 21173190, PMID 22409430, PMID 18238778, PMID 16460752, PMID 24549054, PMID 7772607, PMID 14702039, PMID 17974005